One subsystem of metacyc_16_0_correct_with_REVERSE (sthiele/pyasp), a genome-scale metabolic model of an organism or community that the file does not name: 4 reactions.
The model file names no subsystems; reactions are grouped by the subsystem or pathway that their identifiers have in BiGG, VMH, KEGG or MetaCyc, so a group may be only a fragment of its pathway.

- syringate: C9H9O5 + tetrahydrofolate: C19H21N7O6 => 3-O-methylgallate: C8H7O5 + 5-methyl-tetrahydrofolate: C20H23N7O6 in the CCO-CYTOSOL. RXN-10890, no gene assigned.
- 3-O-methylgallate: C8H7O5 + oxygen: O2 => H+: H + 4-carboxy-2-hydroxy-6-methoxy-6-oxohexa-2,4-dienoate: C8H6O7 in the CCO-CYTOSOL. 3-O-methylgallate:oxygen 3,4-oxidoreductase (decyclizing), no gene assigned.
- 4-carboxy-2-hydroxy-6-methoxy-6-oxohexa-2,4-dienoate: C8H6O7 + H2O: H2O => (1Z,3Z)-4-hydroxybuta-1,3-diene-1,2,4-tricarboxylate: C7H3O7 + methanol: CH4O in the CCO-CYTOSOL. RXN-10893, no gene assigned.
- 3-O-methylgallate: C8H7O5 + tetrahydrofolate: C19H21N7O6 => gallate: C7H5O5 + 5-methyl-tetrahydrofolate: C20H23N7O6 in the CCO-CYTOSOL. 3-O-methylgallate:tetrahydrofolate N-methyltransferase, no gene assigned.

Subsystem: syringate degradation